A KEGG organism pathway
Organism: Aeromonas hydrophila pc104A (Prokaryotes > Bacteria > other Gammaproteobacteria > Aeromonas)
Derived from the reference map by orthology, which does not show that the pathway is active here.

[Reactions]
* Propenoyl-CoA <=> 3-Hydroxypropionyl-CoA. 3-Hydroxypropionyl-CoA <=> Propenoyl-CoA + H2O (R03045, EC 4.2.1.17). Catalysed by 3-hydroxyacyl-CoA dehydrogenase / enoyl-CoA hydratase / 3-hydroxybutyryl-CoA epimerase: fadJ (V429_12670); 3-hydroxyacyl-CoA dehydrogenase / enoyl-CoA hydratase / 3-hydroxybutyryl-CoA epimerase / enoyl-CoA isomerase: fadB (V429_00795).
* 3-Oxopropanoate => Acetyl-CoA. 3-Oxopropanoate + CoA + NAD+ <=> Acetyl-CoA + CO2 + NADH + H+ (R00705, EC 1.2.1.18, 1.2.1.27). Catalysed by malonate-semialdehyde dehydrogenase (acetylating) / methylmalonate-semialdehyde dehydrogenase: V429_13140, V429_15315.
* 3-Oxopropanoate => Acetyl-CoA. 3-Oxopropanoate + CoA + NADP+ <=> Acetyl-CoA + CO2 + NADPH + H+ (R00706, EC 1.2.1.18). Catalysed by malonate-semialdehyde dehydrogenase (acetylating) / methylmalonate-semialdehyde dehydrogenase: V429_13140, V429_15315.
* Oxaloacetate + Propanoyl-CoA <=> 2-Methylcitrate. 2-Methylcitrate + CoA <=> Propanoyl-CoA + Oxaloacetate + H2O (R00931, EC 2.3.3.5). Catalysed by 2-methylcitrate synthase: V429_11970.
* 2-Methylcitrate => (Z)-But-2-ene-1,2,3-tricarboxylate. 2-Methylcitrate <=> (Z)-But-2-ene-1,2,3-tricarboxylate + H2O (R04424, EC 4.2.1.79). Catalysed by 2-methylcitrate dehydratase: prpD (V429_11965).
* (Z)-But-2-ene-1,2,3-tricarboxylate <=> (2S,3R)-3-Hydroxybutane-1,2,3-tricarboxylate. (2S,3R)-3-Hydroxybutane-1,2,3-tricarboxylate <=> (Z)-But-2-ene-1,2,3-tricarboxylate + H2O (R04425, EC 4.2.1.99). Catalysed by aconitate hydratase 2 / 2-methylisocitrate dehydratase: V429_21335.
* (2S,3R)-3-Hydroxybutane-1,2,3-tricarboxylate <=> Succinate. (2S,3R)-3-Hydroxybutane-1,2,3-tricarboxylate <=> Pyruvate + Succinate (R00409, EC 4.1.3.30). Catalysed by isocitrate/methylisocitrate lyase: V429_15740; methylisocitrate lyase: prpB (V429_11975).
* Propanoyl-CoA <=> Propionyladenylate. Propionyladenylate + CoA <=> AMP + Propanoyl-CoA (R00926, EC 6.2.1.1). Catalysed by acetyl-CoA synthetase: V429_18565.
* Propionyladenylate <=> Propanoate. ATP + Propanoate <=> Diphosphate + Propionyladenylate (R01354, EC 6.2.1.1). Catalysed by acetyl-CoA synthetase: V429_18565.
* Propanoyl phosphate <=> Propanoyl-CoA. Propanoyl-CoA + Orthophosphate <=> Propanoyl phosphate + CoA (R00921, EC 2.3.1.8). Catalysed by phosphate acetyltransferase: V429_04725; putative phosphotransacetylase: V429_07440.
* 2-Oxobutanoate <=> Propanoyl-CoA. 2-Oxobutanoate + CoA <=> Propanoyl-CoA + Formate (R06987, EC 2.3.1.54). Catalysed by formate C-acetyltransferase: V429_10785.
* Thiamin diphosphate + 2-Oxobutanoate => 2-(alpha-Hydroxypropyl)thiamine diphosphate. 2-Oxobutanoate + Thiamin diphosphate <=> 2-(alpha-Hydroxypropyl)thiamine diphosphate + CO2 (R10996, EC 1.2.4.4). Catalysed by 2-oxoisovalerate dehydrogenase E1 component subunit alpha: V429_15990; 2-oxoisovalerate dehydrogenase E1 component subunit beta: V429_15985.
* 2-(alpha-Hydroxypropyl)thiamine diphosphate + Enzyme N6-(lipoyl)lysine <=> Enzyme N6-(S-propyldihydrolipoyl)lysine + Thiamin diphosphate (R10997, EC 1.2.4.4). Catalysed by 2-oxoisovalerate dehydrogenase E1 component subunit alpha: V429_15990; 2-oxoisovalerate dehydrogenase E1 component subunit beta: V429_15985.
* Enzyme N6-(S-propyldihydrolipoyl)lysine => Enzyme N6-(dihydrolipoyl)lysine + Propanoyl-CoA. Propanoyl-CoA + Enzyme N6-(dihydrolipoyl)lysine <=> CoA + Enzyme N6-(S-propyldihydrolipoyl)lysine (R10998, EC 2.3.1.168). Catalysed by 2-oxoisovalerate dehydrogenase E2 component (dihydrolipoyl transacylase): V429_15980.
* Enzyme N6-(dihydrolipoyl)lysine => Enzyme N6-(lipoyl)lysine. Enzyme N6-(dihydrolipoyl)lysine + NAD+ <=> Enzyme N6-(lipoyl)lysine + NADH + H+ (R07618, EC 1.8.1.4). Catalysed by dihydrolipoyl dehydrogenase: V429_21365.
* Propanoate <=> Propanoyl phosphate. ATP + Propanoate <=> ADP + Propanoyl phosphate (R01353, EC 2.7.2.1). Catalysed by acetate kinase: V429_04730, V429_19750.
* Propenoyl-CoA => Propanoyl-CoA. Propanoyl-CoA + NADP+ <=> Propenoyl-CoA + NADPH + H+ (R00919, EC 1.3.1.-). Catalysed by acrylyl-CoA reductase (NADPH): V429_00975.
* 3-Oxopropanoate <=> beta-Alanine. L-Alanine + 3-Oxopropanoate <=> Pyruvate + beta-Alanine (R00907, EC 2.6.1.18). Catalysed by beta-alanine--pyruvate transaminase: V429_01310.
* beta-Alanine <=> 3-Oxopropanoate. beta-Alanine + 2-Oxoglutarate <=> 3-Oxopropanoate + L-Glutamate (R00908, EC 2.6.1.19). Catalysed by 4-aminobutyrate aminotransferase / (S)-3-amino-2-methylpropionate transaminase / 5-aminovalerate transaminase: V429_16760.
* Acetyl-CoA => Malonyl-CoA. ATP + Acetyl-CoA + HCO3- <=> ADP + Orthophosphate + Malonyl-CoA (R00742, EC 6.4.1.2). Catalysed by acetyl-CoA carboxylase, biotin carboxylase subunit: V429_18585; acetyl-CoA carboxylase carboxyl transferase subunit alpha: V429_06555; acetyl-CoA carboxylase carboxyl transferase subunit beta: V429_14715; acetyl-CoA carboxylase biotin carboxyl carrier protein: V429_18580.
* (S)-Methylmalonate semialdehyde => Propanoyl-CoA. (S)-Methylmalonate semialdehyde + CoA + NAD+ <=> Propanoyl-CoA + CO2 + NADH + H+ (R00935, EC 1.2.1.27). Catalysed by malonate-semialdehyde dehydrogenase (acetylating) / methylmalonate-semialdehyde dehydrogenase: V429_13140, V429_15315.
* Succinate <=> Succinyl-CoA. ATP + Succinate + CoA <=> ADP + Orthophosphate + Succinyl-CoA (R00405, EC 6.2.1.5). Catalysed by succinyl-CoA synthetase alpha subunit: V429_10730; succinyl-CoA synthetase beta subunit: sucC (V429_10725).
* Glycerone phosphate => Methylglyoxal. Glycerone phosphate <=> Methylglyoxal + Orthophosphate (R01016, EC 4.2.3.3). Catalysed by methylglyoxal synthase: mgsA (V429_21205).
* Methylglyoxal => Hydroxyacetone. Methylglyoxal + NADPH + H+ <=> Hydroxyacetone + NADP+ (R02528, EC 1.1.1.-). Catalysed by NADP-dependent alcohol dehydrogenase: V429_02740, V429_22490.
* Hydroxyacetone => Propane-1,2-diol. Propane-1,2-diol + NAD+ <=> Hydroxyacetone + NADH + H+ (R10717, EC 1.1.1.6). Catalysed by glycerol dehydrogenase: V429_11220, gldA (V429_22100).
* (S)-Lactaldehyde <=> Methylglyoxal. (S)-Lactaldehyde + NAD+ <=> Methylglyoxal + NADH + H+ (R10715, EC 1.1.1.6). Catalysed by glycerol dehydrogenase: V429_11220, gldA.

[Compounds on the reference map, across all species]
Acetyl-CoA; Succinate; Thiamin diphosphate; Malonyl-CoA; Succinyl-CoA; beta-Alanine; Propanoyl-CoA; 2-Oxobutanoate; Glycerone phosphate; Propanoate; (S)-Lactate; 3-Oxopropanoate; (S)-Lactaldehyde; Propanal; Acrylic acid; Methylglyoxal; Propane-1,2-diol; (S)-Methylmalonyl-CoA; Propynoate; Lactoyl-CoA; Propenoyl-CoA; 3-Hydroxypropanoate; (R)-Methylmalonyl-CoA; Methylmalonate; 2-Methylcitrate; beta-Alanyl-CoA; Propanoyl phosphate; (Z)-But-2-ene-1,2,3-tricarboxylate; (2S,3R)-3-Hydroxybutane-1,2,3-tricarboxylate; Hydroxyacetone; 3-Hydroxypropionyl-CoA; Propane-1-ol; Propionyladenylate; 2-Hydroxybutanoic acid; 3-Oxopropionyl-CoA; (S)-Methylmalonate semialdehyde; Enzyme N6-(lipoyl)lysine; Enzyme N6-(dihydrolipoyl)lysine; 2-(alpha-Hydroxypropyl)thiamine diphosphate; Enzyme N6-(S-propyldihydrolipoyl)lysine; 2-Methyl-trans-aconitate

This pathway is Propanoate metabolism - Aeromonas hydrophila pc104A.
KEGG pathway ahp00640
Class: Metabolism > Carbohydrate metabolism

[Modules complete in this genome]
* Methylcitrate cycle (M00982)

[Related pathways]
* Glycolysis / Gluconeogenesis; Citrate cycle (TCA cycle); Glycine, serine and threonine metabolism; Cysteine and methionine metabolism; Valine, leucine and isoleucine degradation; beta-Alanine metabolism; Pyruvate metabolism; C5-Branched dibasic acid metabolism; Pantothenate and CoA biosynthesis
